Folate transport and metabolism - Lactobacillus johnsonii FI9785
KEGG pathway ljf04981
Organism: Lactobacillus johnsonii FI9785 (Prokaryotes > Bacteria > Bacilli > Lactobacillus)
Projected from a reference pathway through KEGG orthologs, so not all of it need apply to this organism.
Class: Organismal Systems > Digestive system

Genes
* FI9785_1411: unnamed protein product [K01934; EC 6.3.3.2]
* FI9785_1412: unnamed protein product [K01934; EC 6.3.3.2]
* dfrA (FI9785_797): dfrA [K00287; EC 1.5.1.3]
* glyA (FI9785_326): serine hydroxymethyltransferase [K00600; EC 2.1.2.1]
* thyA (FI9785_796): thyA [K00560; EC 2.1.1.45]
